# Cardiolipin Biosynthesis CL(a-13:0/i-13:0/22:0/25:0) (PW587947)

Organism: Bos taurus
Category: Metabolic
Propagated by homology from PW386519

## Description
Cardiolipin (CL) is an important component of the inner mitochondrial membrane where it constitutes about 20% of the total lipid composition. It is essential for the optimal function of numerous enzymes that are involved in mitochondrial energy metabolism (Wikipedia). Cardiolipin biosynthesis occurs mainly in the mitochondria, but there also exists an alternative synthesis route for CDP-diacylglycerol that takes place in the endoplasmic reticulum. This second route may supplement this pathway. All membrane-localized enzymes are coloured dark green in the image. First, dihydroxyacetone phosphate (or glycerone phosphate) from glycolysis is used by the cytosolic enzyme glycerol-3-phosphate dehydrogenase [NAD(+)] to synthesize sn-glycerol 3-phosphate. Second, the mitochondrial outer membrane enzyme glycerol-3-phosphate acyltransferase esterifies an acyl-group to the sn-1 position of sn-glycerol 3-phosphate to form 1-acyl-sn-glycerol 3-phosphate (lysophosphatidic acid or LPA). Third, the enzyme 1-acyl-sn-glycerol-3-phosphate acyltransferase converts LPA into phosphatidic acid (PA or 1,2-diacyl-sn-glycerol 3-phosphate) by esterifying an acyl-group to the sn-2 position of the glycerol backbone. PA is then transferred to the inner mitochondrial membrane to continue cardiolipin synthesis. Fourth, magnesium-dependent phosphatidate cytidylyltransferase catalyzes the conversion of PA into CDP-diacylglycerol. Fifth, CDP-diacylglycerol--glycerol-3-phosphate 3-phosphatidyltransferase synthesizes phosphatidylglycerophosphate (PGP). Sixth, phosphatidylglycerophosphatase and protein-tyrosine phosphatase dephosphorylates PGP to form phosphatidylglycerol (PG). Last, cardiolipin synthase catalyzes the synthesis of cardiolipin by transferring a phosphatidyl group from a second CDP-diacylglycerol to PG. It requires a divalent metal cation cofactor.

## Proteins
Glycerol-3-phosphate dehydrogenase [NAD(+)], cytoplasmic (GPD1, Q5EA88); Glycerol-3-phosphate dehydrogenase [NAD(+)], cytoplasmic (GPD1, Q2HJE6); Phosphatidate cytidylyltransferase 2 (CDS2, A0JNC1); CDP-diacylglycerol--glycerol-3-phosphate 3-phosphatidyltransferase, mitochondrial (PGS1, Q2KJ28); Glycerol-3-phosphate acyltransferase; 1-Acyl-sn-glycerol-3-phosphate acyltransferase epsilon; Phosphatidylglycerophosphatase and protein-tyrosine phosphatase 1; Cardiolipin synthase

## Genes in the diagram
GPAM, AGPAT4, PTPMT1, CRLS1

## Metabolites
Anteisotridecanoyl-CoA; CDP-DG(22:0/25:0); CDP-DG(a-13:0/i-13:0); Coenzyme A; Cytidine monophosphate; Cytidine triphosphate; Dihydroxyacetone phosphate; Glycerol 3-phosphate; Hydrogen Ion; Isotridecanoyl-CoA; LysoPA(a-13:0/0:0); NAD; NADH; PA(a-13:0/i-13:0); PG(16:0/16:0); PGP(a-13:0/i-13:0); Phosphate; Pyrophosphate; Water

## Reactions among these elements
1. Dihydroxyacetone phosphate + NADH => Glycerol 3-phosphate + NAD; catalyst: Glycerol-3-phosphate dehydrogenase [NAD(+)], cytoplasmic (GPD1)
2. Anteisotridecanoyl-CoA + Glycerol 3-phosphate => Coenzyme A + LysoPA(a-13:0/0:0); catalyst: Glycerol-3-phosphate acyltransferase
3. LysoPA(a-13:0/0:0) + Isotridecanoyl-CoA => PA(a-13:0/i-13:0) + Coenzyme A; catalyst: 1-Acyl-sn-glycerol-3-phosphate acyltransferase epsilon
4. Cytidine triphosphate + PA(a-13:0/i-13:0) => Pyrophosphate + CDP-DG(a-13:0/i-13:0); catalyst: Phosphatidate cytidylyltransferase 2
5. CDP-DG(a-13:0/i-13:0) + Glycerol 3-phosphate => PGP(a-13:0/i-13:0) + Cytidine monophosphate; catalyst: CDP-diacylglycerol--glycerol-3-phosphate 3-phosphatidyltransferase, mitochondrial